# Metabolic pathways - Folsomia candida (part 10 of 10)
KEGG pathway fcd01100
Organism: Folsomia candida (Eukaryotes > Animals > other Arthropods > Springtails)
Genes are placed on KEGG's reference pathway by orthology. The organism may not use every step.

Further reactions
Protein N6-methyl-L-lysine <=> Protein N6,N6-dimethyl-L-lysine. S-Adenosyl-L-methionine + Protein N6-methyl-L-lysine <=> S-Adenosyl-L-homocysteine + Protein N6,N6-dimethyl-L-lysine (R04866, EC 2.1.1.354, 2.1.1.355, 2.1.1.356, 2.1.1.357, 2.1.1.359, 2.1.1.360, 2.1.1.362, 2.1.1.60). Catalysed by [histone H3]-lysine4 N-trimethyltransferase ASH1L: ash1; [histone H3]-lysine4 N-trimethyltransferase MLL3: 110850681; [histone H3]-lysine9 N-trimethyltransferase SUV39H: 110848867, 110850699; [histone H3]-lysine36 N-trimethyltransferase: Set2; [histone H3]-lysine4/36 N-trimethyltransferase SMYD: Smyd3; [histone H3]-lysine79 N-trimethyltransferase: gpp; [histone H4]-N-methyl-L-lysine20 N-methyltransferase: 110843123, 110850670; [histone H3]-lysine27 N-trimethyltransferase EZH2: E(z), 110857006; [histone H3]-lysine4 N-trimethyltransferase MLL4: 110859435; calmodulin-lysine N-methyltransferase: 110850996.
Protein N6,N6-dimethyl-L-lysine <=> Protein N6,N6,N6-trimethyl-L-lysine. S-Adenosyl-L-methionine + Protein N6,N6-dimethyl-L-lysine <=> S-Adenosyl-L-homocysteine + Protein N6,N6,N6-trimethyl-L-lysine (R04867, EC 2.1.1.354, 2.1.1.355, 2.1.1.356, 2.1.1.359, 2.1.1.360, 2.1.1.366, 2.1.1.60). Catalysed by [histone H3]-lysine4 N-trimethyltransferase ASH1L: ash1; [histone H3]-lysine4 N-trimethyltransferase MLL3: 110850681; [histone H3]-lysine9 N-trimethyltransferase SUV39H: 110848867, 110850699; [histone H3]-N6,N6-dimethyl-lysine9 N-methyltransferase: 110847722, egg (110850679); [histone H3]-lysine36 N-trimethyltransferase: Set2; [histone H3]-lysine4/36 N-trimethyltransferase SMYD: Smyd3; [histone H3]-lysine79 N-trimethyltransferase: gpp; [histone H3]-lysine27 N-trimethyltransferase EZH2: E(z), 110857006; [histone H3]-lysine4 N-trimethyltransferase MLL4: 110859435; calmodulin-lysine N-methyltransferase: 110850996.
Glutaminyl-tRNA <=> L-Glutamyl-tRNA(Gln). Glutaminyl-tRNA + L-Glutamate + Orthophosphate + ADP <=> L-Glutamyl-tRNA(Gln) + L-Glutamine + ATP + H2O (R03905, EC 6.3.5.7). Catalysed by aspartyl-tRNA(Asn)/glutamyl-tRNA(Gln) amidotransferase subunit A: GatA (110851684); aspartyl-tRNA(Asn)/glutamyl-tRNA(Gln) amidotransferase subunit B: GatB (110850615); aspartyl-tRNA(Asn)/glutamyl-tRNA(Gln) amidotransferase subunit C: GatC (110845882).
3-Hydroxyisovaleryl-CoA <=> 3-Methylcrotonyl-CoA. 3-Hydroxyisovaleryl-CoA <=> 3-Methylcrotonyl-CoA + H2O (R04137, EC 4.2.1.17). Catalysed by enoyl-CoA hydratase: Echs1; enoyl-CoA hydratase / long-chain 3-hydroxyacyl-CoA dehydrogenase: Mtpalpha.
2-Acyl-1-alkyl-sn-glycero-3-phosphate <=> 1-Alkyl-2-acylglycerol. 2-Acyl-1-alkyl-sn-glycero-3-phosphate + H2O <=> 1-Alkyl-2-acylglycerol + Orthophosphate (R04162, EC 3.1.3.4). Catalysed by phospholipid phosphatase: 110847799, 110859793.
Globoside <=> alpha-D-Galactosyl-(1->4)-beta-D-galactosyl-(1->4)-beta-D-glucosyl-(1<->1)-ceramide. alpha-D-Galactosyl-(1->4)-beta-D-galactosyl-(1->4)-beta-D-glucosyl-(1<->1)-ceramide + N-Acetyl-D-galactosamine <=> Globoside + H2O (R04184, EC 3.2.1.52). Catalysed by hexosaminidase: 110845680, 110845814, 110846406, 110846442, 110847372, 110848300, 110849162, 110851326, 110854290, 110858173, 110858257, 110858704, 110858770, 110863594.
(2S,3S)-3-Hydroxy-2-methylbutanoyl-CoA <=> 2-Methylacetoacetyl-CoA. (2S,3S)-3-Hydroxy-2-methylbutanoyl-CoA + NAD+ <=> 2-Methylacetoacetyl-CoA + NADH + H+ (R04203, EC 1.1.1.178, 1.1.1.35). Catalysed by 3-hydroxyacyl-CoA dehydrogenase: 110846012, 110853638, 110862569; 3-hydroxyacyl-CoA dehydrogenase / 3-hydroxy-2-methylbutyryl-CoA dehydrogenase: scu (110856173).
(2S,3S)-3-Hydroxy-2-methylbutanoyl-CoA <=> 2-Methylbut-2-enoyl-CoA. (2S,3S)-3-Hydroxy-2-methylbutanoyl-CoA <=> 2-Methylbut-2-enoyl-CoA + H2O (R04204, EC 4.2.1.17). Catalysed by enoyl-CoA hydratase: Echs1; enoyl-CoA hydratase / long-chain 3-hydroxyacyl-CoA dehydrogenase: Mtpalpha.
2-Methylbut-2-enoyl-CoA <=> (S)-2-Methylbutanoyl-CoA. (S)-2-Methylbutanoyl-CoA + Acceptor <=> 2-Methylbut-2-enoyl-CoA + Reduced acceptor (R03172, EC 1.3.8.1, 1.3.8.5, 1.3.8.7). Catalysed by butyryl-CoA dehydrogenase: Arc42; acyl-CoA dehydrogenase: 110842412, 110846052; short-chain 2-methylacyl-CoA dehydrogenase: 110852222.
2-Aminoethylphosphonate <=> CMP-2-aminoethylphosphonate. CTP + 2-Aminoethylphosphonate <=> Diphosphate + CMP-2-aminoethylphosphonate (R04247, EC 2.7.7.14). Catalysed by ethanolamine-phosphate cytidylyltransferase: 110861334, Pect.
CMP-2-aminoethylphosphonate <=> Diacylglyceryl-2-aminoethylphosphonate. CMP-2-aminoethylphosphonate + 1,2-Diacyl-sn-glycerol <=> CMP + Diacylglyceryl-2-aminoethylphosphonate (R04920, EC 2.7.8.1). Catalysed by ethanolaminephosphotransferase: 110841773; choline/ethanolamine phosphotransferase: bbc.
O-1-Alk-1-enyl-2-acyl-sn-glycero-3-phosphoethanolamine <=> 1-Alkyl-2-acylglycerophosphoethanolamine. 1-Alkyl-2-acylglycerophosphoethanolamine + 2 Ferrocytochrome b5 + Oxygen + 2 H+ <=> O-1-Alk-1-enyl-2-acyl-sn-glycero-3-phosphoethanolamine + 2 Ferricytochrome b5 + 2 H2O (R04571, EC 1.14.19.77). Catalysed by plasmanylethanolamine desaturase: Kua (110842237).
O-1-Alk-1-enyl-2-acyl-sn-glycero-3-phosphoethanolamine <=> 1-Alkenyl-2-acylglycerol. O-1-Alk-1-enyl-2-acyl-sn-glycero-3-phosphoethanolamine + CMP <=> 1-Alkenyl-2-acylglycerol + CDP-ethanolamine (R07384, EC 2.7.8.1). Catalysed by ethanolaminephosphotransferase: 110841773; choline/ethanolamine phosphotransferase: bbc.
O-1-Alk-1-enyl-2-acyl-sn-glycero-3-phosphoethanolamine <=> 2-Acyl-1-(1-alkenyl)-sn-glycero-3-phosphate. O-1-Alk-1-enyl-2-acyl-sn-glycero-3-phosphoethanolamine + H2O <=> 2-Acyl-1-(1-alkenyl)-sn-glycero-3-phosphate + Ethanolamine (R07385, EC 3.1.4.4). Catalysed by phospholipase D1/2: Pld; phospholipase D3/4: 110842684, 110846669.
Phosphatidylinositol-3,4,5-trisphosphate <=> 1-Phosphatidyl-D-myo-inositol 4,5-bisphosphate. Phosphatidylinositol-3,4,5-trisphosphate + H2O <=> 1-Phosphatidyl-D-myo-inositol 4,5-bisphosphate + Orthophosphate (R04513, EC 3.1.3.67). Catalysed by phosphatidylinositol-3,4,5-trisphosphate 3-phosphatase and dual-specificity protein phosphatase PTEN: Pten.
Phosphatidylinositol-3,4,5-trisphosphate <=> 1-Phosphatidyl-D-myo-inositol 4,5-bisphosphate. ATP + 1-Phosphatidyl-D-myo-inositol 4,5-bisphosphate <=> ADP + Phosphatidylinositol-3,4,5-trisphosphate (R04545, EC 2.7.1.153). Catalysed by phosphatidylinositol-4,5-bisphosphate 3-kinase catalytic subunit alpha/beta/delta: Pi3K92E (110846541).
D-Galactosyl-N-acetyl-D-galactosaminyl-(N-acetylneuraminyl)-D-galactosyl-D-glucosylceramide <=> N-Acetyl-D-galactosaminyl-(N-acetylneuraminyl)-D-galactosyl-D-glucosylceramide. D-Galactosyl-N-acetyl-D-galactosaminyl-(N-acetylneuraminyl)-D-galactosyl-D-glucosylceramide + H2O <=> N-Acetyl-D-galactosaminyl-(N-acetylneuraminyl)-D-galactosyl-D-glucosylceramide + D-Galactose (R04633, EC 3.2.1.23). Catalysed by beta-galactosidase: 110859761.
N-Acetyl-D-galactosaminyl-(N-acetylneuraminyl)-D-galactosyl-D-glucosylceramide <=> GM3. N-Acetyl-D-galactosaminyl-(N-acetylneuraminyl)-D-galactosyl-D-glucosylceramide + H2O <=> GM3 + N-Acetyl-D-galactosamine (R04586, EC 3.2.1.52). Catalysed by hexosaminidase: 110845680, 110845814, 110846406, 110846442, 110847372, 110848300, 110849162, 110851326, 110854290, 110858173, 110858257, 110858704, 110858770, 110863594.
5-Hydroxyindoleacetaldehyde <=> 5-Hydroxyindoleacetate. 5-Hydroxyindoleacetaldehyde + NAD+ + H2O <=> 5-Hydroxyindoleacetate + H+ + NADH (R04903, EC 1.2.1.3). Catalysed by aldehyde dehydrogenase (NAD+): Aldh, 110855964, 110862347, 110863339; aldehyde dehydrogenase family 7 member A1: Aldh7A1.
5-Hydroxykynurenamine <=> 5-Hydroxykynurenine. 5-Hydroxykynurenamine + CO2 <=> 5-Hydroxykynurenine (R04909, EC 4.1.1.28). Catalysed by aromatic-L-amino-acid/L-tryptophan decarboxylase: 110847999, 110857513.
Se-Methyl-L-selenocysteine <=> Methaneselenol. Se-Methyl-L-selenocysteine + H2O <=> Pyruvate + Ammonia + Methaneselenol (R09366, EC 4.4.1.1, 4.4.1.13). Catalysed by kynurenine---oxoglutarate transaminase / cysteine-S-conjugate beta-lyase / glutamine---phenylpyruvate transaminase: 110851920, 110852399, 110852512; cystathionine gamma-lyase: 110845886, 110853951, 110861059, 110862193.
L-Selenocystathionine <=> Selenohomocysteine. L-Selenocystathionine + H2O <=> Selenohomocysteine + Ammonia + Pyruvate (R04941, EC 4.4.1.13). Catalysed by kynurenine---oxoglutarate transaminase / cysteine-S-conjugate beta-lyase / glutamine---phenylpyruvate transaminase: 110851920, 110852399, 110852512.
Selenohomocysteine <=> L-Selenomethionine. Selenohomocysteine + 5-Methyltetrahydropteroyltri-L-glutamate <=> L-Selenomethionine + Tetrahydropteroyltri-L-glutamate (R09365, EC 2.1.1.13). Catalysed by 5-methyltetrahydrofolate--homocysteine methyltransferase: 110852023.
L-Selenomethionine <=> Methaneselenol. L-Selenomethionine + H2O <=> Methaneselenol + Ammonia + 2-Oxobutanoate (R04770, EC 4.4.1.1). Catalysed by cystathionine gamma-lyase: 110845886, 110853951, 110861059, 110862193.
L-Selenomethionine <=> Selenomethionyl-tRNA(Met). ATP + L-Selenomethionine + tRNA(Met) <=> AMP + Diphosphate + Selenomethionyl-tRNA(Met) (R04773, EC 6.1.1.10). Catalysed by methionyl-tRNA synthetase: MetRS (110851604), MetRS-m (110855914).
D-Urobilinogen <=> Bilirubin beta-diglucuronide. Bilirubin beta-diglucuronide + 2 H2O + 3 Reduced acceptor <=> D-Urobilinogen + 2 D-Glucuronate + 3 Acceptor (R04979, EC 3.2.1.31). Catalysed by beta-glucuronidase: 110844517, 110853054, 110863041.
GA1 <=> GA2. GA1 + H2O <=> GA2 + D-Galactose (R05112, EC 3.2.1.23). Catalysed by beta-galactosidase: 110859761.
GA2 <=> Lactosylceramide. GA2 + H2O <=> Lactosylceramide + N-Acetyl-D-galactosamine (R03492, EC 3.2.1.52). Catalysed by hexosaminidase: 110845680, 110845814, 110846406, 110846442, 110847372, 110848300, 110849162, 110851326, 110854290, 110858173, 110858257, 110858704, 110858770, 110863594.
trans-3-Chloroacrylic acid <=> trans-3-Chloroallyl aldehyde. trans-3-Chloroallyl aldehyde + H2O <=> trans-3-Chloroacrylic acid + 2 H+ (R05237, EC 1.2.1.3). Catalysed by aldehyde dehydrogenase (NAD+): Aldh, 110855964, 110862347, 110863339.
trans-3-Chloroallyl aldehyde <=> trans-3-Chloro-2-propene-1-ol. trans-3-Chloro-2-propene-1-ol + NAD+ <=> trans-3-Chloroallyl aldehyde + NADH + H+ (R05233, EC 1.1.1.1). Catalysed by S-(hydroxymethyl)glutathione dehydrogenase / alcohol dehydrogenase: Fdh.
cis-3-Chloroacrylic acid <=> cis-3-Chloroallyl aldehyde. cis-3-Chloroallyl aldehyde + H2O <=> cis-3-Chloroacrylic acid + 2 H+ (R05238, EC 1.2.1.3). Catalysed by aldehyde dehydrogenase (NAD+): Aldh, 110855964, 110862347, 110863339.
cis-3-Chloroallyl aldehyde <=> cis-3-Chloro-2-propene-1-ol. cis-3-Chloro-2-propene-1-ol + NAD+ <=> cis-3-Chloroallyl aldehyde + NADH + H+ (R05234, EC 1.1.1.1). Catalysed by S-(hydroxymethyl)glutathione dehydrogenase / alcohol dehydrogenase: Fdh.
Chloroacetic acid <=> Chloroacetaldehyde. Chloroacetaldehyde + NAD+ + H2O <=> Chloroacetic acid + NADH + H+ (R05286, EC 1.2.1.3). Catalysed by aldehyde dehydrogenase (NAD+): Aldh, 110855964, 110862347, 110863339.
1-Phosphatidyl-1D-myo-inositol 3,5-bisphosphate <=> 1-Phosphatidyl-1D-myo-inositol 3-phosphate. ATP + 1-Phosphatidyl-1D-myo-inositol 3-phosphate <=> ADP + 1-Phosphatidyl-1D-myo-inositol 3,5-bisphosphate (R05802, EC 2.7.1.150). Catalysed by 1-phosphatidylinositol-3-phosphate 5-kinase: fab1 (110843460).
Forssman antigen <=> Globoside. H2O + Forssman antigen <=> N-Acetyl-D-galactosamine + Globoside (R05966, EC 3.2.1.49). Catalysed by alpha-N-acetylgalactosaminidase: 110857972.
L-Allothreonine <=> Glycine. L-Allothreonine <=> Glycine + Acetaldehyde (R06171, EC 4.1.2.48). Catalysed by threonine aldolase: 110863003.
15(S)-HPETE <=> (15S)-15-Hydroxy-5,8,11-cis-13-trans-eicosatetraenoate. 2 Glutathione + 15(S)-HPETE <=> Glutathione disulfide + (15S)-15-Hydroxy-5,8,11-cis-13-trans-eicosatetraenoate + H2O (R07035, EC 1.11.1.12). Catalysed by phospholipid-hydroperoxide glutathione peroxidase: 110842172, 110852997.
1-(1-Alkenyl)-sn-glycero-3-phosphoethanolamine <=> O-1-Alk-1-enyl-2-acyl-sn-glycero-3-phosphoethanolamine. O-1-Alk-1-enyl-2-acyl-sn-glycero-3-phosphoethanolamine + H2O <=> 1-(1-Alkenyl)-sn-glycero-3-phosphoethanolamine + Carboxylate (R07379, EC 3.1.1.4). Catalysed by secretory phospholipase A2: 110844249, 110850584, 110853446, 110856515, 110856517, 110859570, 110861348, 110862572, 110862859; HRAS-like suppressor 3: 110858124, 110862918.
1-(1-Alkenyl)-sn-glycero-3-phosphoethanolamine <=> 1-(1-Alkenyl)-sn-glycero-3-phosphate. 1-(1-Alkenyl)-sn-glycero-3-phosphoethanolamine + H2O <=> 1-(1-Alkenyl)-sn-glycero-3-phosphate + Ethanolamine (R07388, EC 3.1.4.39). Catalysed by lysophospholipase D: 110849195.
9-cis-Retinol <=> 9-cis-Retinal. 9-cis-Retinol + NADP+ <=> 9-cis-Retinal + NADPH + H+ (R08383, EC 1.1.1.-). Catalysed by dehydrogenase/reductase SDR family member 4: Dhrs4; retinol dehydrogenase 12: 110842196, 110844264, 110849794, 110850216, 110852259, 110852787, 110854601, 110854972, 110856461, 110857496, 110859244, 110863209, 110863210, 110863470.
N-Acetyl-D-galactosamine <=> N-Acetyl-alpha-D-galactosamine 1-phosphate. N-Acetyl-D-galactosamine + ATP <=> N-Acetyl-alpha-D-galactosamine 1-phosphate + ADP (R08967, EC 2.7.1.157). Catalysed by N-acetylgalactosamine kinase: 110858073.
Prostaglandin F2alpha <=> Prostaglandin H2. Thioredoxin + Prostaglandin H2 <=> Thioredoxin disulfide + Prostaglandin F2alpha (R09506, EC 1.11.1.20). Catalysed by prostamide/prostaglandin F2alpha synthase: 110852137.
Phosphatidylinositol-3,4,5-trisphosphate <=> 1-Phosphatidyl-1D-myo-inositol 3,4-bisphosphate. Phosphatidylinositol-3,4,5-trisphosphate + H2O <=> 1-Phosphatidyl-1D-myo-inositol 3,4-bisphosphate + Orthophosphate (R09827, EC 3.1.3.36). Catalysed by inositol polyphosphate 5-phosphatase INPP5B/F: Ocrl; inositol polyphosphate 5-phosphatase INPP5E: INPP5E; synaptojanin: Synj.
Leukotriene C4 <=> Leukotriene D4. Leukotriene C4 + H2O <=> Leukotriene D4 + L-Glutamate (R09875, EC 3.4.19.14). Catalysed by gamma-glutamyltranspeptidase / glutathione hydrolase / leukotriene-C4 hydrolase: 110842642, 110842643.
1D-chiro-Inositol <=> 1-Keto-D-chiro-inositol. 1D-chiro-Inositol + NAD+ <=> 1-Keto-D-chiro-inositol + NADH + H+ (R09951, EC 1.1.1.369). Catalysed by myo-inositol 2-dehydrogenase / D-chiro-inositol 1-dehydrogenase: 110843109.
2,3-Epoxymenaquinone <=> Menaquinol. 2,3-Epoxymenaquinone + Gla protein + H2O <=> Menaquinol + Gla protein precursor + CO2 + Oxygen (R09991, EC 4.1.1.90). Catalysed by vitamin K-dependent gamma-carboxylase: 110841759.
2,3-Epoxymenaquinone <=> Menaquinone. 2,3-Epoxymenaquinone + Dithiothreitol <=> Menaquinone + Oxidized dithiothreitol + H2O (R09992, EC 1.17.4.4). Catalysed by vitamin-K-epoxide reductase (warfarin-sensitive): Vkor.
Very-long-chain (3R)-3-hydroxyacyl-CoA <=> Very-long-chain 3-oxoacyl-CoA. Very-long-chain (3R)-3-hydroxyacyl-CoA + NADP+ <=> Very-long-chain 3-oxoacyl-CoA + NADPH + H+ (R10826, EC 1.1.1.330). Catalysed by 17beta-estradiol 17-dehydrogenase / very-long-chain 3-oxoacyl-CoA reductase: 110850806.
Very-long-chain (3R)-3-hydroxyacyl-CoA <=> Very-long-chain trans-2,3-dehydroacyl-CoA. Very-long-chain (3R)-3-hydroxyacyl-CoA <=> Very-long-chain trans-2,3-dehydroacyl-CoA + H2O (R10827, EC 4.2.1.134). Catalysed by very-long-chain (3R)-3-hydroxyacyl-CoA dehydratase: Hacd1 (110851849), Hacd2 (110852950).
1-Phosphatidyl-1D-myo-inositol 3,5-bisphosphate <=> 1-Phosphatidyl-1D-myo-inositol 5-phosphate. 1-Phosphatidyl-1D-myo-inositol 3,5-bisphosphate + H2O <=> 1-Phosphatidyl-1D-myo-inositol 5-phosphate + Orthophosphate (R10928, EC 3.1.3.95). Catalysed by myotubularin-related protein 1/2: mtm (110842738); myotubularin-related protein 3/4: 110851575; myotubularin-related protein 6/7/8: Mtmr6 (110851299); myotubularin-related protein 14: EDTP (110850796).
1-Phosphatidyl-1D-myo-inositol 5-phosphate <=> 1-Phosphatidyl-D-myo-inositol 4,5-bisphosphate. ATP + 1-Phosphatidyl-1D-myo-inositol 5-phosphate <=> ADP + 1-Phosphatidyl-D-myo-inositol 4,5-bisphosphate (R05803, EC 2.7.1.149). Catalysed by 1-phosphatidylinositol-5-phosphate 4-kinase: PIP4K (110852311).
(S)-2-Aminobutanoate <=> 2-Oxobutanoate. (S)-2-Aminobutanoate + 2-Oxoglutarate <=> 2-Oxobutanoate + L-Glutamate (R10991, EC 2.6.1.42). Catalysed by branched-chain amino acid aminotransferase: Bcat.
(S)-2-Aminobutanoate <=> 2-Oxobutanoate. L-Alanine + 2-Oxobutanoate <=> Pyruvate + (S)-2-Aminobutanoate (R10992, EC 2.6.1.44). Catalysed by alanine-glyoxylate transaminase / (R)-3-amino-2-methylpropionate-pyruvate transaminase: 110855892.
(S)-2-Aminobutanoate <=> gamma-L-Glutamyl-L-2-aminobutyrate. ATP + L-Glutamate + (S)-2-Aminobutanoate <=> ADP + Orthophosphate + gamma-L-Glutamyl-L-2-aminobutyrate (R10993, EC 6.3.2.2). Catalysed by glutamate---cysteine ligase catalytic subunit: Gclc.
gamma-L-Glutamyl-L-2-aminobutyrate <=> Ophthalmate. ATP + gamma-L-Glutamyl-L-2-aminobutyrate + Glycine <=> ADP + Orthophosphate + Ophthalmate (R10994, EC 6.3.2.3). Catalysed by glutathione synthase: 110858245.
1-Phosphatidyl-1D-myo-inositol 3,5-bisphosphate <=> 1-Phosphatidyl-1D-myo-inositol 3-phosphate. 1-Phosphatidyl-1D-myo-inositol 3,5-bisphosphate + H2O <=> 1-Phosphatidyl-1D-myo-inositol 3-phosphate + Orthophosphate (R12124, EC 3.1.3.-). Catalysed by phosphatidylinositol 3,5-bisphosphate 5-phosphatase: FIG4 (110849489).
Polyprenol <=> Dolichol. Dolichol + NADP+ <=> Polyprenol + NADPH + H+ (R12299, EC 1.3.1.94). Catalysed by 3-oxo-5-alpha-steroid 4-dehydrogenase 3 / polyprenol reductase: 110851178.
Dolichol <=> Dolichyl phosphate. CTP + Dolichol <=> CDP + Dolichyl phosphate (R01018, EC 2.7.1.108). Catalysed by dolichol kinase: Dolk (110858165).
Dolichal <=> ditrans,polycis-Polyprenal. Dolichal + NADP+ <=> ditrans,polycis-Polyprenal + NADPH + H+ (R13444, EC 1.3.1.94). Catalysed by 3-oxo-5-alpha-steroid 4-dehydrogenase 3 / polyprenol reductase: 110851178.
C22972 <=> C22966 + Hexadecanoic acid. C22972 + H2O <=> C22966 + Hexadecanoic acid (R12687, EC 3.-.-.-). Catalysed by GPI inositol-deacylase: 110845362.
C22966 <=> C22967. C22966 + H2O <=> C22967 + Unsaturated fatty acid (R13395, EC 3.1.1.-). Catalysed by post-GPI attachment to proteins factor 3: PGAP3.
Acyl-[acyl-carrier protein] + Malonyl-[acyl-carrier protein] <=> 3-Oxoacyl-[acyl-carrier protein] + CO2 + Acyl-carrier protein (R02768, EC 2.3.1.179). Catalysed by 3-oxoacyl-[acyl-carrier-protein] synthase II: 110846400, 110854788, 110856432.

Other genes on the map
RFeSP (110842438): cytochrome b-c1 complex subunit Rieske, mitochondrial-like [K00411; EC 7.1.1.8]
110858743: cytochrome c1, heme protein, mitochondrial-like [K00413]
110848510: cytochrome b-c1 complex subunit 2, mitochondrial-like [K00415]
110847552: cytochrome b-c1 complex subunit 6, mitochondrial-like [K00416]
110846647: ubiquinol-cytochrome c reductase subunit 7 [K00417]
UQCR-Q (110850822): ubiquinol-cytochrome c reductase subunit 8 [K00418]
110842648: acyl-CoA desaturase-like [K00507; EC 1.14.19.1]
110842972: acyl-CoA Delta(11) desaturase-like [K00507; EC 1.14.19.1]
110843703: acyl-CoA desaturase-like [K00507; EC 1.14.19.1]
110844756: stearoyl-CoA desaturase 5-like [K00507; EC 1.14.19.1]
110845267: acyl-CoA Delta(11) desaturase-like [K00507; EC 1.14.19.1]
110850097: LOW QUALITY PROTEIN: acyl-CoA desaturase-like [K00507; EC 1.14.19.1]
110852972: acyl-CoA Delta(11) desaturase-like [K00507; EC 1.14.19.1]
110856136: acyl-CoA Delta(11) desaturase-like [K00507; EC 1.14.19.1]
110856376: acyl-CoA desaturase 4-like [K00507; EC 1.14.19.1]
110858687: acyl-CoA desaturase-like [K00507; EC 1.14.19.1]
110858815: acyl-CoA Delta(11) desaturase-like [K00507; EC 1.14.19.1]
110858823: stearoyl-CoA desaturase 5-like [K00507; EC 1.14.19.1]
110860098: acyl-CoA Delta(11) desaturase-like [K00507; EC 1.14.19.1]
Hsepi (110862144): D-glucuronyl C5-epimerase-like [K01793; EC 5.1.3.17]
ATPsynB (110842948): F-type H+-transporting ATPase subunit b [K02127]
ATPsynC (110849468): F-type H+-transporting ATPase subunit c [K02128]
110847812: uncharacterized protein LOC110847812 [K02129]
ATPsynF (110848878): F-type H+-transporting ATPase subunit f [K02130]
ATPsynCF6 (110842610): F-type H+-transporting ATPase subunit 6 [K02131]
blw (110856025): F-type H+-transporting ATPase subunit alpha [K02132]
ATPsynbeta (110845533): ATP synthase subunit beta, mitochondrial [K02133; EC 7.1.2.2]
ATPsyndelta (110859650): F-type H+-transporting ATPase subunit delta [K02134]
ATPsyngamma (110842928): ATP synthase subunit gamma, mitochondrial-like [K02136]
ATPsynO (110846086): F-type H+-transporting ATPase subunit O [K02137]
ATPsynD (110848444): F-type H+-transporting ATPase subunit d [K02138]
110849518: F-type H+-transporting ATPase subunit g [K02140]
VhaSFD (110845660): V-type H+-transporting ATPase subunit H [K02144]
110845211: V-type proton ATPase catalytic subunit A [K02145; EC 7.1.2.2]
VhaAC39-1 (110858304): V-type H+-transporting ATPase subunit d [K02146]
Vha55 (110857993): V-type proton ATPase subunit B [K02147]
Vha44 (110859123): V-type H+-transporting ATPase subunit C [K02148]
110842969: V-type H+-transporting ATPase subunit D [K02149]
Vha26 (110846151): V-type H+-transporting ATPase subunit E [K02150]
Vha14-1 (110848456): V-type H+-transporting ATPase subunit F [K02151]
Vha13 (110860020): V-type H+-transporting ATPase subunit G [K02152]
110853836: V-type H+-transporting ATPase subunit e [K02153]
110842054: V-type proton ATPase 116 kDa subunit a-like isoform X1 [K02154]
110845147: V-type proton ATPase 116 kDa subunit a-like isoform X1 [K02154]
110858113: V-type H+-transporting ATPase 16kDa proteolipid subunit [K02155]
Cox11 (110852998): cytochrome c oxidase assembly protein subunit 11 [K02258]
110855865: cytochrome c oxidase subunit 4 [K02263]
COX5A (110842452): cytochrome c oxidase subunit 5a [K02264]
110841661: cytochrome c oxidase subunit 5b [K02265]
110860012: cytochrome c oxidase subunit 6A1, mitochondrial-like [K02266]
110848700: cytochrome c oxidase subunit 6B2-like [K02267]
110852574: cytochrome c oxidase subunit 6B2-like [K02267]
110856649: fucose mutarotase-like [K02431; EC 5.1.3.29]
Oscillin (110862824): glucosamine-6-phosphate isomerase-like [K02564; EC 3.5.99.6]
sfl (110862321): bifunctional heparan sulfate N-deacetylase/N-sulfotransferase-like [K02577; EC 3.5.1.-, 2.8.2.8]
110858697: V-type H+-transporting ATPase 21kDa proteolipid subunit [K03661]
110856690: V-type H+-transporting ATPase S1 subunit [K03662]
ND-18 (110861122): NADH dehydrogenase (ubiquinone) Fe-S protein 4 [K03937]
ND-15 (110860791): NADH dehydrogenase (ubiquinone) Fe-S protein 5 [K03938]
ND-13A (110851120): NADH dehydrogenase (ubiquinone) Fe-S protein 6 [K03939]
ND-B8 (110851750): NADH dehydrogenase (ubiquinone) 1 alpha subcomplex subunit 2 [K03946]
ND-MLRQ (110858309): NADH dehydrogenase (ubiquinone) 1 alpha subcomplex subunit 4 [K03948]
ND-13B (110862714): NADH dehydrogenase (ubiquinone) 1 alpha subcomplex subunit 5 [K03949]
ND-B14 (110849412): NADH dehydrogenase (ubiquinone) 1 alpha subcomplex subunit 6 [K03950]
110844123: NADH dehydrogenase (ubiquinone) 1 alpha subcomplex subunit 7 [K03951]
ND-19 (110858374): NADH dehydrogenase (ubiquinone) 1 alpha subcomplex subunit 8 [K03952]
ND-39 (110863476): NADH dehydrogenase (ubiquinone) 1 alpha subcomplex subunit 9 [K03953]
ND-42 (110846049): NADH dehydrogenase (ubiquinone) 1 alpha subcomplex subunit 10 [K03954]
110843156: NADH dehydrogenase (ubiquinone) 1 alpha/beta subcomplex 1, acyl-carrier protein [K03955]
110844573: NADH dehydrogenase (ubiquinone) 1 alpha subcomplex subunit 11 [K03956]
110846192: NADH dehydrogenase (ubiquinone) 1 beta subcomplex subunit 2 [K03958]
ND-B12 (110849129): NADH dehydrogenase (ubiquinone) 1 beta subcomplex subunit 3 [K03959]
ND-B15 (110846178): NADH dehydrogenase (ubiquinone) 1 beta subcomplex subunit 4 [K03960]
ND-SGDH (110845791): NADH dehydrogenase (ubiquinone) 1 beta subcomplex subunit 5 [K03961]
ND-B17 (110862713): NADH dehydrogenase (ubiquinone) 1 beta subcomplex subunit 6 [K03962]
ND-B18 (110848717): NADH dehydrogenase (ubiquinone) 1 beta subcomplex subunit 7 [K03963]
ND-ASHI (110847314): NADH dehydrogenase (ubiquinone) 1 beta subcomplex subunit 8 [K03964]
ND-B22 (110855818): NADH dehydrogenase (ubiquinone) 1 beta subcomplex subunit 9 [K03965]
ND-PDSW (110848909): NADH dehydrogenase (ubiquinone) 1 beta subcomplex subunit 10 [K03966]
110850611: NADH dehydrogenase [ubiquinone] 1 subunit C2-like [K03968]
GAA1 (110848340): GPI-anchor transamidase subunit GAA1 [K05289]
110858457: GPI-anchor transamidase subunit K [K05290]
PIG-S (110848107): GPI-anchor transamidase subunit S [K05291]
PIG-T (110847056): GPI-anchor transamidase subunit T [K05292]
PIG-U (110857570): GPI-anchor transamidase subunit U [K05293]
110845921: cytochrome c-like [K08738]
NP15.6 (110858748): NADH dehydrogenase (ubiquinone) 1 beta subcomplex subunit 11 [K11351]
ND-B17.2 (110862415): NADH dehydrogenase (ubiquinone) 1 alpha subcomplex subunit 12 [K11352]
ND-B16.6 (110848712): NADH dehydrogenase (ubiquinone) 1 alpha subcomplex subunit 13 [K11353]
110851415: dihydrolipoamide dehydrogenase-binding protein of pyruvate dehydrogenase complex [K13997]
110855898: cytochrome P450 307a1-like isoform X1 [K14939]
110863212: cytochrome P450 307a1-like [K14939]
Tdc2 (110845906): tyrosine decarboxylase-like isoform X1 [K22329; EC 4.1.1.25]
110862305: aromatic-L-amino-acid decarboxylase-like [K22329; EC 4.1.1.25]
110850675: fumarylacetoacetate hydrolase domain-containing protein 2-like [K29029; EC 5.3.2.2]

Modules complete in this genome
Serine biosynthesis, glycerate-3P => serine (M00020)
GABA (gamma-Aminobutyrate) shunt (M00027)
C10-C20 isoprenoid biosynthesis, non-plant eukaryotes (M00367)
Methionine degradation (M00035)
Ubiquinone biosynthesis, eukaryotes, 4-hydroxybenzoate + polyprenyl-PP => ubiquinone (M00128)
Ascorbate biosynthesis, animals, glucose-1P => ascorbate (M00129)
Pyrimidine degradation, uracil => beta-alanine, thymine => 3-aminoisobutanoate (M00046)
De novo purine biosynthesis, PRPP + glutamine => IMP (M00048)
Adenine ribonucleotide biosynthesis, IMP => ADP,ATP (M00049)
Guanine ribonucleotide biosynthesis, IMP => GDP,GTP (M00050)
Pyrimidine ribonucleotide biosynthesis, UMP => UDP/UTP,CDP/CTP (M00052)
Inositol phosphate metabolism, PI=> PIP2 => Ins(1,4,5)P3 => Ins(1,3,4,5)P4 (M00130)
Inositol phosphate metabolism, Ins(1,3,4)P3 => phytate (M00132)
Polyamine biosynthesis, arginine => ornithine => putrescine (M00134)
Lysine degradation, lysine => saccharopine => acetoacetyl-CoA (M00032)
Deoxyribonucleotide biosynthesis, ADP/GDP/CDP/UDP => dATP/dGTP/dCTP/dUTP (M00053)
Methionine salvage pathway (M00034)
Leucine degradation, leucine => acetoacetate + acetyl-CoA (M00036)
beta-Oxidation, acyl-CoA synthesis (M00086)
C1-unit interconversion, eukaryotes (M00141)
N-glycan precursor biosynthesis (M00055)
Glycosaminoglycan biosynthesis, linkage tetrasaccharide (M00057)
Glycosaminoglycan biosynthesis, heparan sulfate backbone (M00059)
Cysteine biosynthesis, homocysteine + serine => cysteine (M00338)
Tyrosine degradation, tyrosine => homogentisate (M00044)
Histidine degradation, histidine => N-formiminoglutamate => glutamate (M00045)
NADH dehydrogenase (ubiquinone) Fe-S protein/flavoprotein complex, mitochondria (M00143)
Succinate dehydrogenase (ubiquinone) (M00148)
Citrate cycle, first carbon oxidation, oxaloacetate => 2-oxoglutarate (M00010)
Citrate cycle, second carbon oxidation, 2-oxoglutarate => oxaloacetate (M00011)
Glycolysis, core module involving three-carbon compounds (M00002)
Gluconeogenesis, oxaloacetate => fructose-6P (M00003)
Pentose phosphate pathway (Pentose phosphate cycle) (M00004)
PRPP biosynthesis, ribose-5P => PRPP (M00005)
Pentose phosphate pathway, oxidative phase, glucose-6P => ribulose-5P (M00006)
Glycolysis (Embden-Meyerhof pathway), glucose => pyruvate (M00001)
Fatty acid elongation in endoplasmic reticulum (M00415)
Pentose phosphate pathway, non-oxidative phase, fructose-6P => ribose-5P (M00007)
Citrate cycle (TCA cycle, Krebs cycle) (M00009)
Glucuronate pathway (uronate pathway) (M00014)
Proline biosynthesis, glutamate => proline (M00015)
Acylglycerol degradation (M00098)
Sphingosine biosynthesis (M00099)
Sphingosine degradation (M00100)
Propanoyl-CoA metabolism, propanoyl-CoA => succinyl-CoA (M00741)
Purine degradation, xanthine => urea (M00546)
UDP-Glc biosynthesis, Glc => UDP-Glc (M00549)
Betaine biosynthesis, choline => betaine (M00555)
Glycine cleavage system (M00621)
Galactose degradation, Leloir pathway, galactose => alpha-D-glucose-1P (M00632)
UDP-Gal biosynthesis, Gal => UDP-Gal (M00554)
N-glycosylation by oligosaccharyltransferase (M00072)
N-glycan precursor trimming (M00073)
V-type ATPase, eukaryotes (M00160)
Fatty acid biosynthesis, initiation (M00082)
Fatty acid biosynthesis, elongation (M00083)
Pyruvate oxidation, pyruvate => acetyl-CoA (M00307)
Fatty acid elongation in mitochondria (M00085)
beta-Oxidation (M00087)
Triacylglycerol biosynthesis (M00089)
Phosphatidylcholine (PC) biosynthesis, choline => PC (M00090)
Phosphatidylethanolamine (PE) biosynthesis, ethanolamine => PE (M00092)
Ceramide biosynthesis (M00094)
beta-Oxidation, peroxisome, VLCFA (M00861)
Heme biosynthesis, animals and fungi, glycine => heme (M00868)
Tetrahydrobiopterin biosynthesis, GTP => BH4 (M00842)
Glycogen degradation, glycogen => glucose-6P (M00855)
Glycogen biosynthesis, glucose-1P => glycogen/starch (M00854)
Lipoic acid biosynthesis, eukaryotes, octanoyl-ACP => dihydrolipoyl-H (M00882)
Lipoic acid biosynthesis, animals and bacteria, octanoyl-ACP => dihydrolipoyl-H => dihydrolipoyl-E2 (M00883)
UDP-GlcNAc biosynthesis, eukaryotes, Fru-6P => UDP-GlcNAc (M00892)
Pyrimidine deoxyribonucleotide biosynthesis, UDP => dTTP (M00938)
Proline degradation, proline => glutamate (M00970)
Proline metabolism (M00972)
Guanine ribonucleotide degradation, GMP => Urate (M00959)
Adenine ribonucleotide degradation, AMP => Urate (M00958)
GDP-L-Fuc biosynthesis, GDP-Man => GDP-L-Fuc (M01016)
GPI-anchor remodeling (M00983)
UDP-GlcNAc biosynthesis, GlcNAc => UDP-GlcNAc (M01003)
GDP-Man biosynthesis, Man => GDP-Man (M01015)
GDP-Man biosynthesis, Fru-6P => GDP-Man (M01000)

Related pathways
Glycolysis / Gluconeogenesis; Citrate cycle (TCA cycle); Pentose phosphate pathway; Pentose and glucuronate interconversions; Fructose and mannose metabolism; Galactose metabolism; Ascorbate and aldarate metabolism; Fatty acid biosynthesis; Fatty acid elongation; Fatty acid degradation; Steroid biosynthesis; Ubiquinone and other terpenoid-quinone biosynthesis; Oxidative phosphorylation; Arginine biosynthesis; Purine metabolism; Caffeine metabolism; Pyrimidine metabolism; Alanine, aspartate and glutamate metabolism; Glycine, serine and threonine metabolism; Cysteine and methionine metabolism; Valine, leucine and isoleucine degradation; Valine, leucine and isoleucine biosynthesis; Lysine biosynthesis; Lysine degradation; Penicillin and cephalosporin biosynthesis; Arginine and proline metabolism; Histidine metabolism; Tyrosine metabolism; Phenylalanine metabolism; Tryptophan metabolism; Phenylalanine, tyrosine and tryptophan biosynthesis; beta-Alanine metabolism; Taurine and hypotaurine metabolism; Phosphonate and phosphinate metabolism; Selenocompound metabolism; D-Amino acid metabolism; Glutathione metabolism; Starch and sucrose metabolism; N-Glycan biosynthesis; Other glycan degradation; Mucin type O-glycan biosynthesis; Various types of N-glycan biosynthesis; Other types of O-glycan biosynthesis; Mannose type O-glycan biosynthesis; Amino sugar and nucleotide sugar metabolism; Glycosaminoglycan degradation; Glycosaminoglycan biosynthesis - chondroitin sulfate / dermatan sulfate; Glycosaminoglycan biosynthesis - heparan sulfate / heparin; Glycerolipid metabolism; Inositol phosphate metabolism; Glycosylphosphatidylinositol (GPI)-anchor biosynthesis; Glycerophospholipid metabolism; Ether lipid metabolism; Arachidonic acid metabolism; alpha-Linolenic acid metabolism; Sphingolipid metabolism; Glycosphingolipid biosynthesis - lacto and neolacto series; Glycosphingolipid biosynthesis - globo and isoglobo series; Glycosphingolipid biosynthesis - ganglio series; Pyruvate metabolism; Glyoxylate and dicarboxylate metabolism; Propanoate metabolism; Butanoate metabolism; One carbon pool by folate; Thiamine metabolism; Riboflavin metabolism; Vitamin B6 metabolism; Nicotinate and nicotinamide metabolism; Pantothenate and CoA biosynthesis; Biotin metabolism; Lipoic acid metabolism; Folate biosynthesis; Retinol metabolism; Porphyrin metabolism; Terpenoid backbone biosynthesis; Nitrogen metabolism; Sulfur metabolism; Metabolism of xenobiotics by cytochrome P450; Insect hormone biosynthesis; Drug metabolism - cytochrome P450; Drug metabolism - other enzymes; Biosynthesis of unsaturated fatty acids
